3,5-dichlorocatechol degradation in an organism or community that the file does not name
Subsystem of MGYG000314960.gff (ParkinsonLab/ChickenGIT_modeling), a genome-scale metabolic model of an organism or community that the file does not name. It holds 3 reactions and 1 gene.

1. 3-oxoadipate:NAD+ oxidoreductase (rxn02141_c0), EC 1.3.1.32
   H+ + NADH + Maleylacetate -> NAD + 3-Oxoadipate  (cytosol)
   Genes: MGYG000314960_4_14724_16154
   KEGG R02988; MetaNetX MNXR107871

2. 3-oxoadipate:NADP+ oxidoreductase (rxn02142_c0), EC 1.3.1.32
   H+ + NADPH + Maleylacetate -> NADP + 3-Oxoadipate  (cytosol)
   Genes: MGYG000314960_4_14724_16154
   KEGG R02989; MetaNetX MNXR107872

3. maleylacetate reductase (rxn16086_c0), EC 1.3.1.32
   H+ + NADH + 5-Methylmaleylacetate -> NAD + 2-Methyl-3-oxoadipate  (cytosol)
   Genes: MGYG000314960_4_14724_16154